One subsystem of 964.22 (emmamglass/ProbioticsAndWomensHealth), a genome-scale metabolic model of Herbaspirillum seropedicae: 15 reactions and 22 genes.
The model file names no subsystems; reactions are grouped by the subsystem or pathway that their identifiers have in BiGG, VMH, KEGG or MetaCyc, so a group may be only a fragment of its pathway.
Identifiers like mtai:Mtai_v1c03880 are KEGG genes, often of other species, which seem to stand in for this genome's matching genes.

- 5-Fluoromuconolactone + H2O <-> F- + 2 H+ + Maleylacetate in the cytosol. 5-fluoromuconolactone lactonohydrolase (EC 3.1.1.45), encoded by mtai:Mtai_v1c03880 or mets:DK389_03810 or hse:Hsero_0456 or scu:SCE1572_41165 or llu:AKJ09_01258 or rta:Rta_03090 or sphr:BSY17_3472 or xba:C7S18_18470 or tra:Trad_0582.
- 4-Fluoromuconolactone + H2O <-> 2 H+ + F- + Maleylacetate in the cytosol. 4-fluoromuconolactone lactonohydrolase (EC 3.1.1.45), encoded by mtai:Mtai_v1c03880 or mets:DK389_03810 or hse:Hsero_0456 or scu:SCE1572_41165 or llu:AKJ09_01258 or rta:Rta_03090 or sphr:BSY17_3472 or xba:C7S18_18470 or tra:Trad_0582.
- 2-Bromomaleylacetate + NADH <-> NAD + HBr + Maleylacetate in the cytosol. 2-maleylacetate:NAD+ oxidoreductase (EC 1.3.1.32), encoded by hse:Hsero_3721.
- 4-Fluoromuconolactone -> 3-Fluoro-cis,cis-muconate + H+ in the cytosol. 4-fluoromuconolactone lyase (decyclizing) (EC 5.5.1.1), encoded by hse:Hsero_3665 or hse:Hsero_1306.
- 4-Fluorocatechol + O2 <-> 3-Fluoro-cis,cis-muconate + 2 H+ in the cytosol. 4-fluorocatechol:oxygen 1,2-oxidoreductase (EC 1.13.11.1), encoded by hse:Hsero_3666 or hse:Hsero_1307.
- Bromoxynil + H2O <-> 3,5-Dibromo-4-hydroxybenzamide in the cytosol. 3,5-dibromo-4-hydroxybenzamide hydro-lyase (nitrile-forming) (EC 4.2.1.84), encoded by hse:Hsero_0931 or hse:Hsero_0932.
- 4-Fluorobenzoate + NADH + O2 + H+ <-> 4-Fluorocyclohexadiene-cis,cis-1,2-diol-1-carboxylate + NAD in the cytosol. 4-fluorobenzoate,NADH:oxygen oxidoreductase (1,2-hydroxylating) (EC 1.14.12.10), encoded by hse:Hsero_1309 or hoh:Hoch_5279 or nsr:NS506_04045 or hse:Hsero_1310 or hse:Hsero_1308.
- NAD + 4-Fluorocyclohexadiene-cis,cis-1,2-diol-1-carboxylate <-> NADH + CO2 + 4-Fluorocatechol in the cytosol. 4-Fluorocyclohexadiene-Cis,Cis-1,2-Diol-1-Carboxylate:Nad+Oxidoreductase (Decarboxylating) (EC 1.3.1.25), encoded by hse:Hsero_1311.
- NAD + 5-Fluorocyclohexadiene-cis,cis-1,2-diol-1-carboxylate <-> NADH + CO2 + 4-Fluorocatechol in the cytosol. 5-Fluorocyclohexadiene-Cis,Cis-1,2-Diol-1-Carboxylate:Nad+Oxidoreductase (Decarboxylating) (EC 1.3.1.25), encoded by hse:Hsero_1311.
- 2-Fluorobenzoate + NADH + O2 + H+ <-> 2-Fluorocyclohexadiene-cis,cis-1,2-diol-1-carboxylate + NAD in the cytosol. 2-fluorobenzoate,NADH:oxygen oxidoreductase (1,2-hydroxylating) (EC 1.14.12.10), encoded by hse:Hsero_1309 or hoh:Hoch_5279 or nsr:NS506_04045 or hse:Hsero_1310 or hse:Hsero_1308.
- 3-Fluorobenzoate + NADH + O2 + H+ <-> 3-Fluorocyclohexadiene-cis,cis-1,2-diol-1-carboxylate + NAD in the cytosol. 3-fluorobenzoate,NADH:oxygen oxidoreductase (1,2-hydroxylating) (EC 1.14.12.10), encoded by hse:Hsero_1309 or hoh:Hoch_5279 or nsr:NS506_04045 or hse:Hsero_1310 or hse:Hsero_1308.
- NAD + 3-Fluorocyclohexadiene-cis,cis-1,2-diol-1-carboxylate <-> 3-Fluorocatechol + NADH + CO2 in the cytosol. 3-Fluorocyclohexadiene-Cis,Cis-1,2-Diol-1-Carboxylate:Nad+Oxidoreductase (Decarboxylating) (EC 1.3.1.25), encoded by hse:Hsero_1311.
- 3-Fluorocatechol + O2 <-> 2-Fluoro-cis,cis-muconate + 2 H+ in the cytosol. 3-fluorocatechol:oxygen 1,2-oxidoreductase (EC 1.13.11.1), encoded by hse:Hsero_3666 or hse:Hsero_1307.
- NADH + O2 + H+ + 2-Fluorobenzoate <-> 6-Fluorocyclohexadiene-cis,cis-1,2-diol-1-carboxylate + NAD in the cytosol. 2-fluorobenzoate,NADH:oxygen oxidoreductase (1,2-hydroxylating) (EC 1.14.12.10), encoded by hse:Hsero_1309 or hoh:Hoch_5279 or nsr:NS506_04045 or hse:Hsero_1310 or hse:Hsero_1308.
- NADH + O2 + H+ + 3-Fluorobenzoate <-> 5-Fluorocyclohexadiene-cis,cis-1,2-diol-1-carboxylate + NAD in the cytosol. 3-fluorobenzoate,NADH:oxygen oxidoreductase (1,2-hydroxylating) (EC 1.14.12.10), encoded by hse:Hsero_1309 or hoh:Hoch_5279 or nsr:NS506_04045 or hse:Hsero_1310 or hse:Hsero_1308.

Subsystem: Fluorobenzoate degradation